Nitrogen cycle - Helicobacter felis
KEGG pathway hfe01310
Organism: Helicobacter felis (Prokaryotes > Bacteria > Campylobacterota > Helicobacter)
The steps and any description are KEGG's general ones. This genome's genes are matched to them by orthology.
Class: Pathway map

Dissimilatory nitrate reduction, nitrate => ammonia (module M00530, partly present):
1. Nitrate => Nitrite. Nitrite + Acceptor + H2O <=> Nitrate + Reduced acceptor (R00798, EC 1.7.99.-). Catalysed by nitrate reductase (cytochrome): Hfelis03130 (HFELIS_03130); nitrate reductase (cytochrome), electron transfer subunit: HFELIS_04660. Alternatively: 2 Ferrocytochrome + Nitrate <=> 2 Ferricytochrome + Nitrite + H2O (R03071, EC 1.9.6.1). Catalysed by nitrate reductase (cytochrome): Hfelis03130.
2. Nitrite => Ammonia. Reaction R00787 or R05712. No gene is listed for this step.

Further reactions:
  Hydroxylamine => Nitrite. Hydroxylamine + H2O + 4 Ferricytochrome c <=> Nitrite + 4 Ferrocytochrome c + 5 H+ (R10164, EC 1.7.2.6). Catalysed by hydroxylamine dehydrogenase: HFELIS_07960.
